Path2Models BMID000000140243: Streptomycin biosynthesis
Organism: Legionella longbeachae serogroup 1 (strain NSW150)
7 reactions and 5 genes.
The model assigns no subsystems; reactions are grouped by the KEGG pathway of their KEGG reaction, so a group may be only a fragment of its pathway. Arrows are two-way because the pipeline did not curate directions.

1. ATP:D-glucose 6-phosphotransferase (MNXR2720_i), EC 2.7.1.1, 2.7.1.2
   H(+) + beta-D-glucose 6-phosphate(2-) + ADP <=> ATP + D-glucopyranose  (intracellular)
   Genes: glk

2. 1D-myo-Inositol 3-phosphate phosphohydrolase (MNXR3546_i), EC 3.1.3.25
   H2O + 1D-myo-inositol 3-phosphate(2-) <=> myo-inositol + phosphate  (intracellular)
   Genes: LLO_RS11710

3. myo-Inositol:NAD+ 2-oxidoreductase (MNXR3109_i), EC 1.1.1.18
   H(+) + NADH(2-) + 2,4,6/3,5-pentahydroxycyclohexanone <=> myo-inositol + NAD(+)  (intracellular)
   Genes: iolG

4. dTDP-6-deoxy-L-talose:NADP+ 4-oxidoreductase (MNXR19172_i), EC 1.1.1.133, 1.1.1.134
   H(+) + dTDP-4-dehydro-6-deoxy-L-mannose(2-) + NADPH <=> NADP(+) + dTDP-6-deoxy-beta-L-mannose  (intracellular)
   Genes: LLO_RS01210 or MetaCyc_GJAR_245_MONOMER

5. dTDP-4-dehydro-6-deoxy-D-glucose 3,5-epimerase (MNXR20325_i), EC 5.1.3.13
   dTDP-4-dehydro-6-deoxy-L-mannose(2-) <=> dTDP-4-dehydro-6-deoxy-alpha-D-glucose  (intracellular)

6. dTDPglucose 4,6-hydro-lyase (MNXR5009_i), EC 4.2.1.46
   H2O + dTDP-4-dehydro-6-deoxy-alpha-D-glucose <=> dTDP-alpha-D-glucose  (intracellular)

7. dTTP:alpha-D-glucose-1-phosphate thymidylyltransferase (MNXR31449_i), EC 2.7.7.24, 2.7.7.33
   H(+) + diphosphate(3-) + dTDP-alpha-D-glucose <=> H(+) + dTTP(3-) + alpha-D-glucose 1-phosphate(2-)  (intracellular)